ROS detoxification in Staphylococcus aureus M0192
Subsystem of AGORA2 Staphylococcus aureus M0192, a genome-scale metabolic model of Staphylococcus aureus M0192, version 2.01. It holds 3 reactions and 8 genes.

reaction | equation | compartment | EC | gene rule | PMID
SPODM: Superoxide Dismutase | 2 proton + 2 superoxide → Hydrogen peroxide + O2 | cytosol | 1.15.1.1 | (SWW_RS04365 or SWW_RS11185) or (SWW_RS11185 or SWW_RS04365) | -
THIORDXi: hydrogen peroxide reductase (thioredoxin) | Hydrogen peroxide + Reduced thioredoxin → 2 Water + Oxidized thioredoxin | cytosol | 1.11.1.7 | SWW_RS13195 or SWW_RS09180 or SWW_RS07640 or SWW_RS16070 or SWW_RS07670 | -
r0010: Hydrogen-Peroxide:Hydrogen-Peroxide Oxidoreductase Ec:1.11.1.6 | 2 Hydrogen peroxide → 2 Water + O2 | cytosol | 1.11.1.6 | SWW_RS10135 | -

Genes: SWW_RS04365, SWW_RS11185, SWW_RS13195, SWW_RS09180, SWW_RS07640, SWW_RS16070, SWW_RS07670, SWW_RS10135